Methionine and cysteine metabolism in Clostridium sp ATCC 29733
Subsystem of AGORA2 Clostridium sp ATCC 29733, a genome-scale metabolic model of Clostridium sp ATCC 29733, version 2.01. It holds 18 reactions and 22 genes.

1. O-acetylhomoserine (thiol)-lyase, EC 2.5.1.49
   O-Acetyl-L-homoserine + Hydrogen sulfide -> Acetate + H+ + L-homocysteine  (cytosol)
   Genes: HMPREF0262_RS11200

2. O-Acetyl-L-homoserine acetate-lyase, EC 2.5.1.49
   O-Acetyl-L-homoserine + Reduced thioredoxin + thiosulfate(2-) <-> Acetate + H+ + L-homocysteine + Sulfite + Oxidized thioredoxin  (cytosol)
   Genes: HMPREF0262_RS11200

3. cysteine synthase (Thiosulfate), EC 2.5.1.47
   O-Acetyl-L-serine + Reduced thioredoxin + thiosulfate(2-) <-> Acetate + L-cysteine + H+ + Sulfite + Oxidized thioredoxin  (cytosol)
   Genes: HMPREF0262_RS12705

4. Cysteine Transaminase, EC 2.6.1.1, 2.6.1.3
   2-Oxoglutarate + L-cysteine <-> L-glutamate + 3-mercaptopyruvate  (cytosol)
   Genes: HMPREF0262_RS06960 or HMPREF0262_RS14605 or HMPREF0262_RS10695 or HMPREF0262_RS08070

5. O-succinylhomoserine lyase (L-cysteine), EC 2.5.1.48
   L-cysteine + O-Succinyl-L-homoserine -> L-cystathionine + H+ + Succinate  (cytosol)
   Genes: HMPREF0262_RS11200

6. cystathionine b-lyase, EC 4.4.1.8
   L-cystathionine + H2O -> L-homocysteine + Ammonium + Pyruvate  (cytosol)
   Genes: HMPREF0262_RS00325

7. Adenosylhomocysteinase, EC 3.3.1.1
   S-Adenosyl-L-homocysteine + H2O <-> Adenosine + L-homocysteine  (cytosol)
   Genes: HMPREF0262_RS04285 or HMPREF0262_RS09765

8. homocysteine S-methyltransferase, EC 2.1.1.10
   S-Adenosyl-L-methionine + L-homocysteine -> S-Adenosyl-L-homocysteine + H+ + L-methionine  (cytosol)

9. S-adenosylhomocysteine nucleosidase reversible, EC 3.2.2.9
   S-Adenosyl-L-homocysteine + H2O <-> Adenine + S-Ribosyl-L-homocysteine  (cytosol)
   Genes: HMPREF0262_RS06805

10. S-ribosylhomocysteine cleavage enzyme, EC 4.4.1.21
   S-Ribosyl-L-homocysteine -> 4,5-dihydroxy-2,3-pentanedione + L-homocysteine  (cytosol)
   Genes: HMPREF0262_RS16455

11. 5-MethyltetrahydrofolateL-homocysteine S-methyltransferase, EC 2.1.1.13
   5-Methyltetrahydrofolate + L-homocysteine <-> H+ + L-methionine + 5,6,7,8-Tetrahydrofolate  (cytosol)
   Genes: HMPREF0262_RS06880 or HMPREF0262_RS08155

12. Methionine Adenosyltransferase, EC 2.5.1.6
   ATP + H2O + L-methionine -> S-Adenosyl-L-methionine + phosphate + Diphosphate  (cytosol)
   Genes: HMPREF0262_RS03295

13. homoserine O-succinyltransferase, EC 2.3.1.46
   L-homoserine + Succinyl-CoA -> CoA + O-Succinyl-L-homoserine  (cytosol)
   Genes: HMPREF0262_RS12665

14. O-succinylhomoserine lyase (H2S), irreversible, EC 4.2.99.9
   Hydrogen sulfide + O-Succinyl-L-homoserine -> H+ + L-homocysteine + Succinate  (cytosol)
   Genes: HMPREF0262_RS11200

15. RE3009C
   Phosphoadenosine phosphosulfate + Reduced thioredoxin -> 2 H+ + adenosine 3,5-bismonophosphate(4-) + Sulfite + Oxidized thioredoxin  (cytosol)
   Genes: HMPREF0262_RS06315 or HMPREF0262_RS14170 or HMPREF0262_RS13495 or HMPREF0262_RS00650

16. Serine acetyltransferase (EC 2.3.1.30)
   Acetyl-CoA + L-serine -> O-Acetyl-L-serine + CoA  (cytosol)
   Genes: HMPREF0262_RS02315

17. cysteine synthase, EC 2.5.1.47
   O-Acetyl-L-serine + Hydrogen sulfide -> Acetate + L-cysteine + H+  (cytosol)
   Genes: HMPREF0262_RS12705

18. L-Serine Ammonia-Lyase Ec:4.3.1.17
   L-serine -> Ammonium + Pyruvate  (cytosol)
   Genes: HMPREF0262_RS05940 and HMPREF0262_RS05935